Path2Models BMID000000141947: Lipoic acid metabolism
Organism: Nocardiopsis dassonvillei (strain ATCC 23218 / DSM 43111 / IMRU 509 / JCM 7437 / NCTC 10488)
4 reactions and 2 genes.
The model assigns no subsystems; reactions are grouped by the KEGG pathway of their KEGG reaction, so a group may be only a fragment of its pathway. Arrows are two-way because the pipeline did not curate directions.

1. protein N6-(octanoyl)lysine:sulfur sulfurtransferase (MNXR60506_i), EC 2.8.1.8
   2 5'-deoxyadenosine + 2 L-methionine zwitterion + a [lipoyl-carrier protein] N6-lipoyl-L-lysine ⇌ 2 S-adenosyl-L-methionine + Protein N6-(octanoyl)lysine + 2 a sulfur acceptor  (intracellular)
   Genes: Ndas_0939

2. octanoyl-[acp]:protein N6-octanoyltransferase (MNXR48828_i), EC 2.3.1.181
   apoprotein + octanoyl-[acyl-carrier protein] ⇌ Protein N6-(octanoyl)lysine + holo-[acyl-carrier protein]  (intracellular)
   Genes: Ndas_0940

3. lipoyl-[acp]:protein N6-lipoyltransferase (MNXR60508_i), EC 2.3.1.181
   holo-[acyl-carrier protein] + a [lipoyl-carrier protein] N6-lipoyl-L-lysine ⇌ Lipoyl-[acp] + apoprotein  (intracellular)
   Genes: Ndas_0940

4. octanoyl-[acp]:sulfur sulfurtransferase (MNXR60507_i), EC 2.8.1.8
   2 5'-deoxyadenosine + 2 L-methionine zwitterion + Lipoyl-[acp] ⇌ 2 S-adenosyl-L-methionine + 2 a sulfur acceptor + octanoyl-[acyl-carrier protein]  (intracellular)
   Genes: Ndas_0939

Genes: Ndas_0939, Ndas_0940